Nucleotide metabolism - Geobacillus lituanicus
KEGG pathway gli01232
Organism: Geobacillus lituanicus (Prokaryotes > Bacteria > Bacilli > Geobacillus)
The steps and any description are KEGG's general ones. This genome's genes are matched to them by orthology.
Class: Pathway map

Deoxyribonucleotide biosynthesis, ADP/GDP/CDP/UDP => dATP/dGTP/dCTP/dUTP (module M00053, complete in this genome)
1) ADP => dADP. dADP + Thioredoxin disulfide + H2O <=> Thioredoxin + ADP (R02017, EC 1.17.4.1). Catalysed by ribonucleoside-diphosphate reductase alpha chain: GLN3_05010, GLN3_14780; ribonucleoside-diphosphate reductase beta chain: GLN3_14785.
2) dADP <=> dATP. ATP + dADP <=> ADP + dATP (R01137, EC 2.7.4.6). Catalysed by nucleoside-diphosphate kinase: GLN3_03970.
3) New starting compound: GDP => dGDP. dGDP + Thioredoxin disulfide + H2O <=> GDP + Thioredoxin (R02019, EC 1.17.4.1). Catalysed by ribonucleoside-diphosphate reductase alpha chain: GLN3_05010, GLN3_14780; ribonucleoside-diphosphate reductase beta chain: GLN3_14785.
4) dGDP <=> dGTP. ATP + dGDP <=> ADP + dGTP (R01857, EC 2.7.4.6). Catalysed by nucleoside-diphosphate kinase: GLN3_03970.
5) New starting compound: CDP => dCDP. dCDP + Thioredoxin disulfide + H2O <=> Thioredoxin + CDP (R02024, EC 1.17.4.1). Catalysed by ribonucleoside-diphosphate reductase alpha chain: GLN3_05010, GLN3_14780; ribonucleoside-diphosphate reductase beta chain: GLN3_14785.
6) dCDP <=> dCTP. ATP + dCDP <=> ADP + dCTP (R02326, EC 2.7.4.6). Catalysed by nucleoside-diphosphate kinase: GLN3_03970.
7) New starting compound: UDP <=> dUDP. dUDP + Thioredoxin disulfide + H2O <=> Thioredoxin + UDP (R02018, EC 1.17.4.1). Catalysed by ribonucleoside-diphosphate reductase alpha chain: GLN3_05010, GLN3_14780; ribonucleoside-diphosphate reductase beta chain: GLN3_14785.
8) dUDP <=> dUTP. ATP + dUDP <=> ADP + dUTP (R02331, EC 2.7.4.6). Catalysed by nucleoside-diphosphate kinase: GLN3_03970.

Guanine ribonucleotide biosynthesis, IMP => GDP,GTP (module M00050, complete in this genome)
1) IMP => Xanthosine 5'-phosphate. IMP + NAD+ + H2O <=> Xanthosine 5'-phosphate + NADH + H+ (R01130, EC 1.1.1.205). Catalysed by IMP dehydrogenase: GLN3_10250.
2) Xanthosine 5'-phosphate => GMP. ATP + Xanthosine 5'-phosphate + Ammonia <=> AMP + Diphosphate + GMP (R01230, EC 6.3.5.2). Catalysed by GMP synthase (glutamine-hydrolysing): GLN3_11725. Alternatively: ATP + Xanthosine 5'-phosphate + L-Glutamine + H2O <=> AMP + Diphosphate + GMP + L-Glutamate (R01231, EC 6.3.5.2). Catalysed by GMP synthase (glutamine-hydrolysing): GLN3_11725.
3) GMP <=> GDP. ATP + GMP <=> ADP + GDP (R00332, EC 2.7.4.8). Catalysed by guanylate kinase: GLN3_16110.
4) GDP <=> GTP. ATP + GDP <=> ADP + GTP (R00330, EC 2.7.4.6). Catalysed by nucleoside-diphosphate kinase: GLN3_03970.

Pyrimidine ribonucleotide biosynthesis, UMP => UDP/UTP,CDP/CTP (module M00052, complete in this genome)
1) UMP <=> UDP. ATP + UMP <=> ADP + UDP (R00158, EC 2.7.4.22). Catalysed by uridylate kinase: GLN3_16530.
2) UDP <=> UTP. ATP + UDP <=> ADP + UTP (R00156, EC 2.7.4.6). Catalysed by nucleoside-diphosphate kinase: GLN3_03970.
3) UTP => CTP. ATP + UTP + Ammonia <=> ADP + Orthophosphate + CTP (R00571, EC 6.3.4.2). Catalysed by CTP synthase: GLN3_09665. Alternatively: ATP + UTP + L-Glutamine + H2O <=> ADP + Orthophosphate + CTP + L-Glutamate (R00573, EC 6.3.4.2). Catalysed by CTP synthase: GLN3_09665.
4) CTP <=> CDP. ATP + CDP <=> ADP + CTP (R00570, EC 2.7.4.6). Catalysed by nucleoside-diphosphate kinase: GLN3_03970.

Adenine ribonucleotide biosynthesis, IMP => ADP,ATP (module M00049, complete in this genome)
1) IMP => N6-(1,2-Dicarboxyethyl)-AMP. GTP + IMP + L-Aspartate <=> GDP + Orthophosphate + N6-(1,2-Dicarboxyethyl)-AMP (R01135, EC 6.3.4.4). Catalysed by adenylosuccinate synthase: GLN3_10065.
2) N6-(1,2-Dicarboxyethyl)-AMP => AMP. N6-(1,2-Dicarboxyethyl)-AMP <=> Fumarate + AMP (R01083, EC 4.3.2.2). Catalysed by adenylosuccinate lyase: GLN3_11765.
3) AMP <=> ADP. ATP + AMP <=> 2 ADP (R00127, EC 2.7.4.3). Catalysed by adenylate kinase: GLN3_10975.
4) ADP <=> ATP. ATP + NDP <=> ADP + Nucleoside triphosphate (R00331, EC 2.7.4.6). Catalysed by nucleoside-diphosphate kinase: GLN3_03970.

Pyrimidine deoxyribonucleotide biosynthesis, UDP => dTTP (module M00938, partly present)
1) UDP <=> dUDP. Reaction R02018 (GLN3_05010, GLN3_14780, GLN3_14785), as in step 7 of module M00053.
2) dUDP <=> dUTP. Reaction R02331 (GLN3_03970), as in step 8 of module M00053.
3) dUTP => dUMP. Reaction R02100. No gene is listed for this step.
4) dUMP => dTMP. dUMP + 5,10-Methylenetetrahydrofolate <=> Dihydrofolate + dTMP (R02101, EC 2.1.1.45). Catalysed by thymidylate synthase: GLN3_02185.
5) dTMP => dTDP. ATP + dTMP <=> ADP + dTDP (R02094, EC 2.7.4.9). Catalysed by dTMP kinase: GLN3_10350.
6) dTDP <=> dTTP. ATP + dTDP <=> ADP + dTTP (R02093, EC 2.7.4.6). Catalysed by nucleoside-diphosphate kinase: GLN3_03970.

Adenine ribonucleotide degradation, AMP => Urate (module M00958, partly present)
1) AMP => IMP. Reaction R00181. No gene is listed for this step.
2) IMP => Inosine. IMP + H2O <=> Inosine + Orthophosphate (R01126, EC 3.1.3.5). Catalysed by 5'-nucleotidase: GLN3_07680.
3) From the substrate of step 1: AMP => Adenosine. AMP + H2O <=> Adenosine + Orthophosphate (R00183, EC 3.1.3.5). Catalysed by 5'-nucleotidase: GLN3_07680.
4) Adenosine => Inosine. Adenosine + H2O <=> Inosine + Ammonia (R01560, EC 3.5.4.4). Catalysed by purine-nucleoside/S-methyl-5'-thioadenosine phosphorylase / adenosine deaminase: GLN3_15990.
5) Inosine <=> Hypoxanthine. Inosine + Orthophosphate <=> Hypoxanthine + alpha-D-Ribose 1-phosphate (R01863, EC 2.4.2.1). Catalysed by purine-nucleoside phosphorylase: GLN3_04475; purine-nucleoside phosphorylase: GLN3_01265; purine-nucleoside/S-methyl-5'-thioadenosine phosphorylase / adenosine deaminase: GLN3_15990.
6) Hypoxanthine => Xanthine. Reaction R01768 or R01769. No gene is listed for this step.
7) Xanthine => Urate. Reaction R02103 or R02107. No gene is listed for this step.

Guanine ribonucleotide degradation, GMP => Urate (module M00959, partly present)
1) GMP => Guanosine. GMP + H2O <=> Guanosine + Orthophosphate (R01227, EC 3.1.3.5). Catalysed by 5'-nucleotidase: GLN3_07680.
2) Guanosine <=> Guanine. Guanosine + Orthophosphate <=> Guanine + alpha-D-Ribose 1-phosphate (R02147, EC 2.4.2.1). Catalysed by purine-nucleoside phosphorylase: GLN3_04475; purine-nucleoside phosphorylase: GLN3_01265; purine-nucleoside/S-methyl-5'-thioadenosine phosphorylase / adenosine deaminase: GLN3_15990.
3) Guanine => Xanthine. Reaction R01676. No gene is listed for this step.
4) Xanthine => Urate. Reaction R02103 or R02107. No gene is listed for this step.

Further reactions
Adenine <=> AMP. AMP + Diphosphate <=> Adenine + 5-Phospho-alpha-D-ribose 1-diphosphate (R00190, EC 2.4.2.7). Catalysed by adenine phosphoribosyltransferase: GLN3_05755.
Adenine => Hypoxanthine. Adenine + H2O <=> Hypoxanthine + Ammonia (R01244, EC 3.5.4.2). Catalysed by adenine deaminase: GLN3_03400, GLN3_11820.
Hypoxanthine => IMP. IMP + Diphosphate <=> Hypoxanthine + 5-Phospho-alpha-D-ribose 1-diphosphate (R01132, EC 2.4.2.8). Catalysed by hypoxanthine phosphoribosyltransferase: GLN3_10545.
dGMP => Deoxyguanosine. dGMP + H2O <=> Deoxyguanosine + Orthophosphate (R01968, EC 3.1.3.5). Catalysed by 5'-nucleotidase: GLN3_07680.
Deoxyguanosine <=> Guanine. Deoxyguanosine + Orthophosphate <=> Guanine + 2-Deoxy-D-ribose 1-phosphate (R01969, EC 2.4.2.1). Catalysed by purine-nucleoside phosphorylase: GLN3_04475; purine-nucleoside phosphorylase: GLN3_01265.
Guanine => GMP. GMP + Diphosphate <=> Guanine + 5-Phospho-alpha-D-ribose 1-diphosphate (R01229, EC 2.4.2.22, 2.4.2.8). Catalysed by hypoxanthine phosphoribosyltransferase: GLN3_10545; xanthine phosphoribosyltransferase: GLN3_01135.
dGMP <=> dGDP. ATP + dGMP <=> ADP + dGDP (R02090, EC 2.7.4.8). Catalysed by guanylate kinase: GLN3_16110.
Uracil => UMP. UMP + Diphosphate <=> Uracil + 5-Phospho-alpha-D-ribose 1-diphosphate (R00966, EC 2.4.2.9). Catalysed by uracil phosphoribosyltransferase: GLN3_09560; pyrimidine operon attenuation protein / uracil phosphoribosyltransferase: GLN3_16035.
UMP => Uridine. UMP + H2O <=> Uridine + Orthophosphate (R00963, EC 3.1.3.5). Catalysed by 5'-nucleotidase: GLN3_07680.
Uridine => UMP. ATP + Uridine <=> ADP + UMP (R00964, EC 2.7.1.48). Catalysed by uridine kinase: GLN3_05615.
Uridine => UMP. GTP + Uridine <=> GDP + UMP (R00968, EC 2.7.1.48). Catalysed by uridine kinase: GLN3_05615.
Uridine <=> Uracil. Uridine + Orthophosphate <=> Uracil + alpha-D-Ribose 1-phosphate (R01876, EC 2.4.2.2). Catalysed by pyrimidine-nucleoside phosphorylase: deoA (GLN3_04470).
CMP => Cytidine. CMP + H2O <=> Cytidine + Orthophosphate (R00511, EC 3.1.3.5). Catalysed by 5'-nucleotidase: GLN3_07680.
Cytidine => CMP. ATP + Cytidine <=> ADP + CMP (R00513, EC 2.7.1.48). Catalysed by uridine kinase: GLN3_05615.
CMP <=> CDP. ATP + CMP <=> ADP + CDP (R00512, EC 2.7.4.25). Catalysed by CMP/dCMP kinase: GLN3_04060.
Cytidine => CMP. GTP + Cytidine <=> GDP + CMP (R00517, EC 2.7.1.48). Catalysed by uridine kinase: GLN3_05615.
Cytidine => Uridine. Cytidine + H2O <=> Uridine + Ammonia (R01878, EC 3.5.4.5). Catalysed by cytidine deaminase: GLN3_05345.
Cytidine <=> Cytosine. Cytidine + Orthophosphate <=> Cytosine + alpha-D-Ribose 1-phosphate (R02296, EC 2.4.2.2). Catalysed by pyrimidine-nucleoside phosphorylase: deoA.
dCMP => dUMP. dCMP + H2O <=> dUMP + Ammonia (R01663, EC 3.5.4.12). Catalysed by dCMP deaminase: GLN3_05480.
dUMP => dUDP. ATP + dUMP <=> ADP + dUDP (R02098, EC 2.7.4.9). Catalysed by dTMP kinase: GLN3_10350.
dUMP => Deoxyuridine. dUMP + H2O <=> Deoxyuridine + Orthophosphate (R02102, EC 3.1.3.5). Catalysed by 5'-nucleotidase: GLN3_07680.
Deoxyuridine => dUMP. ATP + Deoxyuridine <=> ADP + dUMP (R02099, EC 2.7.1.21). Catalysed by thymidine kinase: GLN3_09620.
dCMP => Deoxycytidine. dCMP + H2O <=> Deoxycytidine + Orthophosphate (R01664, EC 3.1.3.5). Catalysed by 5'-nucleotidase: GLN3_07680.
dCMP <=> dCDP. ATP + dCMP <=> ADP + dCDP (R01665, EC 2.7.4.25). Catalysed by CMP/dCMP kinase: GLN3_04060.
Deoxycytidine => Deoxyuridine. Deoxycytidine + H2O <=> Deoxyuridine + Ammonia (R02485, EC 3.5.4.5). Catalysed by cytidine deaminase: GLN3_05345.
dTMP => Thymidine. dTMP + H2O <=> Thymidine + Orthophosphate (R01569, EC 3.1.3.5). Catalysed by 5'-nucleotidase: GLN3_07680.
Thymidine => dTMP. ATP + Thymidine <=> ADP + dTMP (R01567, EC 2.7.1.21). Catalysed by thymidine kinase: GLN3_09620.
Thymidine <=> Thymine. Thymidine + Orthophosphate <=> Thymine + 2-Deoxy-D-ribose 1-phosphate (R01570, EC 2.4.2.2). Catalysed by pyrimidine-nucleoside phosphorylase: deoA.
dTTP => dTMP. dTTP + H2O <=> dTMP + Diphosphate (R11323, EC 3.6.1.-). Catalysed by nucleoside triphosphate pyrophosphatase: GLN3_05950.
Adenosine <=> Adenine. Adenosine + Orthophosphate <=> Adenine + alpha-D-Ribose 1-phosphate (R01561, EC 2.4.2.1). Catalysed by purine-nucleoside phosphorylase: GLN3_04475; purine-nucleoside phosphorylase: GLN3_01265; purine-nucleoside/S-methyl-5'-thioadenosine phosphorylase / adenosine deaminase: GLN3_15990.
Xanthine => Xanthosine 5'-phosphate. Xanthosine 5'-phosphate + Diphosphate <=> Xanthine + 5-Phospho-alpha-D-ribose 1-diphosphate (R02142, EC 2.4.2.22, 2.4.2.8). Catalysed by hypoxanthine phosphoribosyltransferase: GLN3_10545; xanthine phosphoribosyltransferase: GLN3_01135.
Xanthosine 5'-phosphate => Xanthosine. Xanthosine 5'-phosphate + H2O <=> Xanthosine + Orthophosphate (R02719, EC 3.1.3.5). Catalysed by 5'-nucleotidase: GLN3_07680.
Xanthosine <=> Xanthine. Xanthosine + Orthophosphate <=> Xanthine + alpha-D-Ribose 1-phosphate (R02297, EC 2.4.2.1). Catalysed by purine-nucleoside phosphorylase: GLN3_04475; purine-nucleoside phosphorylase: GLN3_01265.
UTP => UMP. UTP + H2O <=> UMP + Diphosphate (R00662, EC 3.6.1.-). Catalysed by nucleoside triphosphate pyrophosphatase: GLN3_05950.
CTP => CMP. CTP + H2O <=> CMP + Diphosphate (R00515, EC 3.6.1.-). Catalysed by nucleoside triphosphate pyrophosphatase: GLN3_05950.
XTP => Xanthosine 5'-phosphate. XTP + H2O <=> Xanthosine 5'-phosphate + Diphosphate (R02720, EC 3.6.1.66). Catalysed by XTP/dITP diphosphohydrolase: GLN3_06175.
dIDP <=> dITP. ATP + dIDP <=> ADP + dITP (R03530, EC 2.7.4.6). Catalysed by nucleoside-diphosphate kinase: GLN3_03970.
dITP => 2'-Deoxyinosine 5'-phosphate. dITP + H2O <=> 2'-Deoxyinosine 5'-phosphate + Diphosphate (R03531, EC 3.6.1.66). Catalysed by XTP/dITP diphosphohydrolase: GLN3_06175.
2'-Deoxyinosine 5'-phosphate => Deoxyinosine. 2'-Deoxyinosine 5'-phosphate + H2O <=> Deoxyinosine + Orthophosphate (R12958, EC 3.1.3.5). Catalysed by 5'-nucleotidase: GLN3_07680.
Deoxyinosine <=> Hypoxanthine. Deoxyinosine + Orthophosphate <=> Hypoxanthine + 2-Deoxy-D-ribose 1-phosphate (R02748, EC 2.4.2.1). Catalysed by purine-nucleoside phosphorylase: GLN3_04475; purine-nucleoside phosphorylase: GLN3_01265.
XTP => XDP. XTP + H2O <=> XDP + Orthophosphate (R12589, EC 3.6.1.73). Catalysed by inosine/xanthosine triphosphatase: yjjX (GLN3_06790).
ITP => IDP. ITP + H2O <=> IDP + Orthophosphate (R00719, EC 3.6.1.73). Catalysed by inosine/xanthosine triphosphatase: yjjX.
IDP <=> ITP. ATP + IDP <=> ADP + ITP (R00722, EC 2.7.4.6). Catalysed by nucleoside-diphosphate kinase: GLN3_03970.
dAMP <=> dADP. ATP + dAMP <=> ADP + dADP (R01547, EC 2.7.4.3). Catalysed by adenylate kinase: GLN3_10975.
dAMP => Deoxyadenosine. dAMP + H2O <=> Deoxyadenosine + Orthophosphate (R02088, EC 3.1.3.5). Catalysed by 5'-nucleotidase: GLN3_07680.
Deoxyadenosine <=> Adenine. Deoxyadenosine + Orthophosphate <=> Adenine + 2-Deoxy-D-ribose 1-phosphate (R02557, EC 2.4.2.1). Catalysed by purine-nucleoside phosphorylase: GLN3_04475; purine-nucleoside phosphorylase: GLN3_01265.

Modules complete in this genome
Adenine ribonucleotide biosynthesis, IMP => ADP,ATP (M00049)
Guanine ribonucleotide biosynthesis, IMP => GDP,GTP (M00050)
Pyrimidine ribonucleotide biosynthesis, UMP => UDP/UTP,CDP/CTP (M00052)
Deoxyribonucleotide biosynthesis, ADP/GDP/CDP/UDP => dATP/dGTP/dCTP/dUTP (M00053)
